One subsystem of ijo1366_server (dmccloskey/thermodynamics), a genome-scale metabolic model of Escherichia coli str. K-12 substr. MG1655: 270 reactions and 7 genes (part 2 of 2).

134. Glycerol-3-phosphate transport via diffusion (extracellular to periplasm)
   Glycerol 3-phosphate [extracellular space] <-> Glycerol 3-phosphate [periplasm]
   Genes: phoE [b0241] or ompF [b0929] or ompN [b1377] or ompC [b2215]

135. D-glycerate transport via diffusion (extracellular to periplasm)
   (R)-Glycerate [extracellular space] <-> (R)-Glycerate [periplasm]
   Genes: phoE [b0241] or ompF [b0929] or ompN [b1377] or ompC [b2215]

136. Glycolate transport via diffusion (extracellular to periplasm)
   Glycolate [extracellular space] <-> Glycolate [periplasm]
   Genes: phoE [b0241] or ompF [b0929] or ompN [b1377] or ompC [b2215]

137. Glycerol transport via diffusion (extracellular to periplasm)
   Glycerol [extracellular space] <-> Glycerol [periplasm]
   Genes: phoE [b0241] or ompF [b0929] or ompN [b1377] or ompC [b2215]

138. Glycine transport via diffusion (extracellular to periplasm)
   Glycine [extracellular space] <-> Glycine [periplasm]
   Genes: phoE [b0241] or ompF [b0929] or ompN [b1377] or ompC [b2215]

139. GMP transport via diffusion (extracellular to periplasm)
   GMP [extracellular space] <-> GMP [periplasm]
   Genes: ompN [b1377] or ompC [b2215] or phoE [b0241] or ompF [b0929]

140. Guanosine transport via diffusion (extracellular to periplasm)
   Guanosine [extracellular space] <-> Guanosine [periplasm]
   Genes: phoE [b0241] or ompF [b0929] or ompN [b1377] or ompC [b2215]

141. Glutathione (ox) transport via diffusion (extracellular to periplasm)
   Oxidized glutathione [extracellular space] <-> Oxidized glutathione [periplasm]
   Genes: phoE [b0241] or ompF [b0929] or ompN [b1377] or ompC [b2215]

142. Glutathione transport via diffusion (extracellular to periplasm)
   Reduced glutathione [extracellular space] <-> Reduced glutathione [periplasm]
   Genes: phoE [b0241] or ompF [b0929] or ompN [b1377] or ompC [b2215]

143. GTP transport via diffusion (extracellular to periplasm)
   GTP [extracellular space] <-> GTP [periplasm]
   Genes: phoE [b0241] or ompF [b0929] or ompN [b1377] or ompC [b2215]

144. Hydrogen peroxide transport via diffusion (external)
   Hydrogen peroxide [extracellular space] <-> Hydrogen peroxide [periplasm]
   Genes: phoE [b0241] or ompF [b0929] or ompN [b1377] or ompC [b2215]

145. H2O transport via diffusion (extracellular to periplasm)
   H2O [extracellular space] <-> H2O [periplasm]
   Genes: ompA [b0957] or ompL [b3875] or ompC [b2215] or phoE [b0241] or ompG [b1319] or ompN [b1377] or ompF [b0929] (can also be spontaneous)

146. H2s transport via diffusion (extracellular to periplasm)
   Hydrogen sulfide [extracellular space] <-> Hydrogen sulfide [periplasm]
   Genes: phoE [b0241] or ompF [b0929] or ompN [b1377] or ompC [b2215]

147. Hydrogen transport via diffusion (extracellular to periplasm)
   H2 [extracellular space] <-> H2 [periplasm]
   Genes: phoE [b0241] or ompF [b0929] or ompN [b1377] or ompC [b2215]

148. 3-hydroxycinnamic acid transport via diffusion (extracellular to periplasm)
   3-hydroxycinnamic acid [extracellular space] <-> 3-hydroxycinnamic acid [periplasm]
   Genes: phoE [b0241] or ompF [b0929] or ompN [b1377] or ompC [b2215]

149. Mercury (Hg+2) transport via diffusion (extracellular to periplasm)
   Hg2+ [extracellular space] <-> Hg2+ [periplasm]
   Genes: phoE [b0241] or ompF [b0929] or ompN [b1377] or ompC [b2215]

150. L-histidine transport via diffusion (extracellular to periplasm)
   L-Histidine [extracellular space] <-> L-Histidine [periplasm]
   Genes: phoE [b0241] or ompF [b0929] or ompN [b1377] or ompC [b2215]

151. L-homoserine transport via diffusion (extracellular to periplasm)
   L-Homoserine [extracellular space] <-> L-Homoserine [periplasm]
   Genes: phoE [b0241] or ompF [b0929] or ompN [b1377] or ompC [b2215]

152. 3-(3-hydroxyphenyl)propionate transport via diffusion (extracellular to periplasm)
   3-(3-hydroxy-phenyl)propionate [extracellular space] <-> 3-(3-hydroxy-phenyl)propionate [periplasm]
   Genes: ompF [b0929] or ompN [b1377] or ompC [b2215] or phoE [b0241]

153. Hexanoate transport via diffusion (extracellular to periplasm)
   Hexanoate (n-C6:0) [extracellular space] <-> Hexanoate (n-C6:0) [periplasm]
   Genes: ompC [b2215] or phoE [b0241] or ompF [b0929] or ompN [b1377]

154. Hypoxanthine transport via diffusion (extracellular to periplasm)
   Hypoxanthine [extracellular space] <-> Hypoxanthine [periplasm]
   Genes: phoE [b0241] or ompF [b0929] or ompN [b1377] or ompC [b2215]

155. Proton transport via diffusion (extracellular to periplasm)
   H+ [extracellular space] <-> H+ [periplasm]
   Genes: ompF [b0929] or ompN [b1377] or ompC [b2215] or phoE [b0241]

156. L-idonate transport via diffusion (extracellular to periplasm)
   L-Idonate [extracellular space] <-> L-Idonate [periplasm]
   Genes: phoE [b0241] or ompF [b0929] or ompN [b1377] or ompC [b2215]

157. L-isoleucine transport via diffusion (extracellular to periplasm)
   L-Isoleucine [extracellular space] <-> L-Isoleucine [periplasm]
   Genes: phoE [b0241] or ompF [b0929] or ompN [b1377] or ompC [b2215]

158. IMP transport via diffusion (extracellular to periplasm)
   IMP [extracellular space] <-> IMP [periplasm]
   Genes: phoE [b0241] or ompF [b0929] or ompN [b1377] or ompC [b2215]

159. Indole transport via diffusion (extracellular to periplasm)
   Indole [extracellular space] <-> Indole [periplasm]
   Genes: phoE [b0241] or ompF [b0929] or ompN [b1377] or ompC [b2215]

160. Inositol transport via diffusion (extracellular to periplasm)
   myo-Inositol [extracellular space] <-> myo-Inositol [periplasm]
   Genes: phoE [b0241] or ompF [b0929] or ompN [b1377] or ompC [b2215]

161. Isethionate transport via diffusion (extracellular to periplasm)
   Isethionic acid [extracellular space] <-> Isethionic acid [periplasm]
   Genes: phoE [b0241] or ompF [b0929] or ompN [b1377] or ompC [b2215]

162. Potassium transport via diffusion (extracellular to periplasm)
   potassium [extracellular space] <-> potassium [periplasm]
   Genes: phoE [b0241] or ompF [b0929] or ompN [b1377] or ompC [b2215]

163. L-LACtex
   L-Lactate [extracellular space] <-> L-Lactate [periplasm]
   Genes: ompF [b0929] or ompN [b1377] or ompC [b2215] or phoE [b0241]

164. L-alanyl-D-glutamate transport via diffusion (extracellular to periplasm)
   L-alanine-D-glutamate [extracellular space] <-> L-alanine-D-glutamate [periplasm]
   Genes: ompC [b2215] or ompN [b1377] or phoE [b0241] or ompF [b0929]

165. L-alanyl-L-glutamate transport via diffusion (extracellular to periplasm)
   L-alanine-L-glutamate [extracellular space] <-> L-alanine-L-glutamate [periplasm]
   Genes: ompC [b2215] or ompN [b1377] or phoE [b0241] or ompF [b0929]

166. Lactose transport via diffusion (extracellular to periplasm)
   Lactose [extracellular space] <-> Lactose [periplasm]
   Genes: phoE [b0241] or ompF [b0929] or ompN [b1377] or ompC [b2215]

167. L-leucine transport via diffusion (extracellular to periplasm)
   L-Leucine [extracellular space] <-> L-Leucine [periplasm]
   Genes: phoE [b0241] or ompF [b0929] or ompN [b1377] or ompC [b2215]

168. Lipoate transport via diffusion (extracellular to periplasm)
   Lipoate [extracellular space] <-> Lipoate [periplasm]
   Genes: ompN [b1377] or ompC [b2215] or ompF [b0929] or phoE [b0241]

169. L-lysine transport via diffusion (extracellular to periplasm)
   L-Lysine [extracellular space] <-> L-Lysine [periplasm]
   Genes: phoE [b0241] or ompF [b0929] or ompN [b1377] or ompC [b2215]

170. L-Lyxose transport via diffusion (extracellular to periplasm)
   L-Lyxose [extracellular space] <-> L-Lyxose [periplasm]
   Genes: phoE [b0241] or ompF [b0929] or ompN [b1377] or ompC [b2215]

171. D-Malate transport via diffusion (extracellular to periplasm)
   D-Malate [extracellular space] <-> D-Malate [periplasm]
   Genes: ompC [b2215] or ompN [b1377] or phoE [b0241] or ompF [b0929]

172. Malate transport via diffusion (extracellular to periplasm)
   L-Malate [extracellular space] <-> L-Malate [periplasm]
   Genes: phoE [b0241] or ompF [b0929] or ompN [b1377] or ompC [b2215]

173. Mannose 6-phosphate transport via diffusion (extracellular to periplasm)
   D-Mannose 6-phosphate [extracellular space] <-> D-Mannose 6-phosphate [periplasm]
   Genes: phoE [b0241] or ompF [b0929] or ompN [b1377] or ompC [b2215]

174. 2-O-alpha-mannosyl-D-glycerate transport via diffusion (extracellular to periplasm)
   2(alpha-D-Mannosyl)-D-glycerate [extracellular space] <-> 2(alpha-D-Mannosyl)-D-glycerate [periplasm]
   Genes: phoE [b0241] or ompF [b0929] or ompN [b1377] or ompC [b2215]

175. D-mannose transport via diffusion (extracellular to periplasm)
   D-Mannose [extracellular space] <-> D-Mannose [periplasm]
   Genes: phoE [b0241] or ompF [b0929] or ompN [b1377] or ompC [b2215]

176. Melibiose transport via diffusion (extracellular to periplasm)
   Melibiose [extracellular space] <-> Melibiose [periplasm]
   Genes: phoE [b0241] or ompF [b0929] or ompN [b1377] or ompC [b2215]

177. Methanol transport via diffusion (extracellular to periplasm)
   Methanol [extracellular space] <-> Methanol [periplasm]
   Genes: ompN [b1377] or ompF [b0929] or ompC [b2215] or phoE [b0241]

178. D-methionine transport via diffusion (extracellular to periplasm)
   D-Methionine [extracellular space] <-> D-Methionine [periplasm]
   Genes: phoE [b0241] or ompF [b0929] or ompN [b1377] or ompC [b2215]

179. L-methionine S-oxide diffusion (extracellular)
   L-Methionine Sulfoxide [extracellular space] <-> L-Methionine Sulfoxide [periplasm]
   Genes: phoE [b0241] or ompF [b0929] or ompN [b1377] or ompC [b2215]

180. L-methionine R-oxide diffusion (extracellular)
   L-methionine-R-sulfoxide [extracellular space] <-> L-methionine-R-sulfoxide [periplasm]
   Genes: phoE [b0241] or ompF [b0929] or ompN [b1377] or ompC [b2215]

181. L-methionine transport via diffusion (extracellular to periplasm)
   L-Methionine [extracellular space] <-> L-Methionine [periplasm]
   Genes: phoE [b0241] or ompF [b0929] or ompN [b1377] or ompC [b2215]

182. Magnesium (Mg+2) transport via diffusion (extracellular to periplasm)
   magnesium [extracellular space] <-> magnesium [periplasm]
   Genes: phoE [b0241] or ompF [b0929] or ompN [b1377] or ompC [b2215]

183. Minocycline transport via diffusion (extracellular to periplasm)
   minocycline [extracellular space] <-> minocycline [periplasm]
   Genes: ompN [b1377] or ompC [b2215] or ompF [b0929] or phoE [b0241]

184. S-methyl-L-methionine transport via diffusion (extracellular to periplasm)
   S-Methyl-L-methionine [extracellular space] <-> S-Methyl-L-methionine [periplasm]
   Genes: phoE [b0241] or ompF [b0929] or ompN [b1377] or ompC [b2215]

185. Mannitol transport via diffusion (extracellular to periplasm)
   D-Mannitol [extracellular space] <-> D-Mannitol [periplasm]
   Genes: phoE [b0241] or ompF [b0929] or ompN [b1377] or ompC [b2215]

186. Manganese (Mn+2) transport via diffusion (extracellular to periplasm)
   Mn2+ [extracellular space] <-> Mn2+ [periplasm]
   Genes: phoE [b0241] or ompF [b0929] or ompN [b1377] or ompC [b2215]

187. Molybdate transport via diffusion (extracellular to periplasm)
   Molybdate [extracellular space] <-> Molybdate [periplasm]
   Genes: phoE [b0241] or ompF [b0929] or ompN [b1377] or ompC [b2215]

188. Methanesulfonate transport via diffusion (extracellular to periplasm)
   methanesulfonate [extracellular space] <-> methanesulfonate [periplasm]
   Genes: phoE [b0241] or ompF [b0929] or ompN [b1377] or ompC [b2215]

189. Nitrious oxide transport via diffusion (extracellular to periplasm)
   Nitrous oxide [extracellular space] <-> Nitrous oxide [periplasm]
   Genes: phoE [b0241] or ompF [b0929] or ompN [b1377] or ompC [b2215]

190. Nicotinic acid transport via diffusion (extracellular to periplasm)
   Nicotinate [extracellular space] <-> Nicotinate [periplasm]
   Genes: phoE [b0241] or ompF [b0929] or ompN [b1377] or ompC [b2215]

191. Sodium transport via diffusion (extracellular to periplasm)
   Sodium [extracellular space] <-> Sodium [periplasm]
   Genes: phoE [b0241] or ompF [b0929] or ompN [b1377] or ompC [b2215]

192. Ammonia transport via diffusion (extracellular to periplasm)
   Ammonium [extracellular space] <-> Ammonium [periplasm]
   Genes: phoE [b0241] or ompF [b0929] or ompN [b1377] or ompC [b2215]

193. Nickel transport via diffusion (extracellular to periplasm)
   nickel [extracellular space] <-> nickel [periplasm]
   Genes: phoE [b0241] or ompF [b0929] or ompN [b1377] or ompC [b2215]

194. NMN transport via diffusion (extracellular to periplasm)
   NMN [extracellular space] <-> NMN [periplasm]
   Genes: phoE [b0241] or ompF [b0929] or ompN [b1377] or ompC [b2215]

195. Nitrite transport via diffusion (extracellular to periplasm)
   Nitrite [extracellular space] <-> Nitrite [periplasm]
   Genes: phoE [b0241] or ompF [b0929] or ompN [b1377] or ompC [b2215]

196. Nitrate transport via diffusion (extracellular to periplasm)
   Nitrate [extracellular space] <-> Nitrate [periplasm]
   Genes: ompN [b1377] or phoE [b0241] or ompF [b0929] or ompC [b2215]

197. Nitric oxide transport via diffusion (extracellular to periplasm)
   Nitric oxide [extracellular space] <-> Nitric oxide [periplasm]
   Genes: phoE [b0241] or ompF [b0929] or ompN [b1377] or ompC [b2215]

198. Superoxide anion transport via diffusion (extracellular to periplasm)
   Superoxide anion [extracellular space] <-> Superoxide anion [periplasm]
   Genes: ompN [b1377] or ompC [b2215] or phoE [b0241] or ompF [b0929]

199. Oxygen transport via diffusion (extracellular to periplasm)
   O2 [extracellular space] <-> O2 [periplasm]
   Genes: phoE [b0241] or ompF [b0929] or ompN [b1377] or ompC [b2215]

200. Octanoate transport via diffusion (extracellular to periplasm)
   octanoate (n-C8:0) [extracellular space] <-> octanoate (n-C8:0) [periplasm]
   Genes: phoE [b0241] or ompF [b0929] or ompN [b1377] or ompC [b2215]

201. Ornithine transport via diffusion (extracellular to periplasm)
   Ornithine [extracellular space] <-> Ornithine [periplasm]
   Genes: phoE [b0241] or ompF [b0929] or ompN [b1377] or ompC [b2215]

202. Orotate transport via diffusion (extracellular to periplasm)
   Orotate [extracellular space] <-> Orotate [periplasm]
   Genes: ompC [b2215] or ompN [b1377] or ompF [b0929] or phoE [b0241]

203. Phenethylacetaldehyde transport via diffusion (extracellular to periplasm)
   Phenylacetaldehyde [extracellular space] <-> Phenylacetaldehyde [periplasm]
   Genes: phoE [b0241] or ompF [b0929] or ompN [b1377] or ompC [b2215]

204. Phenethylamine transport via diffusion (extracellular to periplasm)
   Phenethylamine [extracellular space] <-> Phenethylamine [periplasm]
   Genes: phoE [b0241] or ompF [b0929] or ompN [b1377] or ompC [b2215]

205. L-phenylalanine transport via diffusion (extracellular to periplasm)
   L-Phenylalanine [extracellular space] <-> L-Phenylalanine [periplasm]
   Genes: phoE [b0241] or ompF [b0929] or ompN [b1377] or ompC [b2215]

206. Phosphate transport via diffusion (extracellular to periplasm)
   Phosphate [extracellular space] <-> Phosphate [periplasm]
   Genes: phoE [b0241] or ompF [b0929] or ompN [b1377] or ompC [b2215]

207. Pantothenate transport via diffusion (extracellular to periplasm)
   (R)-Pantothenate [extracellular space] <-> (R)-Pantothenate [periplasm]
   Genes: phoE [b0241] or ompF [b0929] or ompN [b1377] or ompC [b2215]

208. Propanal transport via diffusion (extracellular to periplasm)
   Propanal [extracellular space] <-> Propanal [periplasm]
   Genes: phoE [b0241] or ompF [b0929] or ompN [b1377] or ompC [b2215]

209. Propionate transport via diffusion
   Propionate (n-C3:0) [extracellular space] <-> Propionate (n-C3:0) [periplasm]
   Genes: ompN [b1377] or ompF [b0929] or ompC [b2215] or phoE [b0241]

210. 3-phenylpropionate transport via diffusion (extracellular to periplasm)
   Phenylpropanoate [extracellular space] <-> Phenylpropanoate [periplasm]
   Genes: phoE [b0241] or ompF [b0929] or ompN [b1377] or ompC [b2215]

211. Phosphonate transport via diffusion (extracellular to periplasm)
   Phosphonate [extracellular space] <-> Phosphonate [periplasm]
   Genes: phoE [b0241] or ompF [b0929] or ompN [b1377] or ompC [b2215]

212. L-Prolinylglycine transport via diffusion (extracellular to periplasm)
   L-Prolinylglycine [extracellular space] <-> L-Prolinylglycine [periplasm]
   Genes: phoE [b0241] or ompF [b0929] or ompN [b1377] or ompC [b2215]

213. L-proline transport via diffusion (extracellular to periplasm)
   L-Proline [extracellular space] <-> L-Proline [periplasm]
   Genes: ompN [b1377] or ompC [b2215] or phoE [b0241] or ompF [b0929]

214. Psicoselysine transporter via diffusion (extracellular)
   psicoselysine [extracellular space] <-> psicoselysine [periplasm]
   Genes: ompC [b2215] or ompN [b1377] or phoE [b0241] or ompF [b0929]

215. Phospho-L-serine transport via diffusion (extracellular to periplasm)
   O-Phospho-L-serine [extracellular space] <-> O-Phospho-L-serine [periplasm]
   Genes: phoE [b0241] or ompF [b0929] or ompN [b1377] or ompC [b2215]

216. Putrescine transport via diffusion (extracellular to periplasm)
   Putrescine [extracellular space] <-> Putrescine [periplasm]
   Genes: phoE [b0241] or ompF [b0929] or ompN [b1377] or ompC [b2215]

217. Pyridoxamine transport via diffusion (extracellular)
   Pyridoxamine [extracellular space] <-> Pyridoxamine [periplasm]
   Genes: ompC [b2215] or ompF [b0929] or ompN [b1377] or phoE [b0241]

218. Pyridoxine transport via diffusion (extracellular)
   Pyridoxine [extracellular space] <-> Pyridoxine [periplasm]
   Genes: ompC [b2215] or ompF [b0929] or ompN [b1377] or phoE [b0241]

219. Pyridoxal transport via diffusion (extracellular)
   Pyridoxal [extracellular space] <-> Pyridoxal [periplasm]
   Genes: ompC [b2215] or ompF [b0929] or ompN [b1377] or phoE [b0241]

220. Pyruvate transport via diffusion (extracellular to periplasm)
   Pyruvate [extracellular space] <-> Pyruvate [periplasm]
   Genes: phoE [b0241] or ompF [b0929] or ompN [b1377] or ompC [b2215]

221. Quinate transport via diffusion (extracellular to periplasm)
   Quinate [extracellular space] <-> Quinate [periplasm]
   Genes: ompC [b2215] or ompN [b1377] or phoE [b0241] or ompF [b0929]

222. Ribose 5-phosphate transport via diffusion (extracellular to periplasm)
   alpha-D-Ribose 5-phosphate [extracellular space] <-> alpha-D-Ribose 5-phosphate [periplasm]
   Genes: phoE [b0241] or ompF [b0929] or ompN [b1377] or ompC [b2215]

223. Ribose transport via diffusion (extracellular to periplasm)
   D-Ribose [extracellular space] <-> D-Ribose [periplasm]
   Genes: phoE [b0241] or ompF [b0929] or ompN [b1377] or ompC [b2215]

224. L-rhamnose transport via diffusion (extracellular to periplasm)
   L-Rhamnose [extracellular space] <-> L-Rhamnose [periplasm]
   Genes: ompC [b2215] or phoE [b0241] or ompF [b0929] or ompN [b1377]

225. D-sorbitol transport via diffusion (extracellular to periplasm)
   D-Sorbitol [extracellular space] <-> D-Sorbitol [periplasm]
   Genes: phoE [b0241] or ompF [b0929] or ompN [b1377] or ompC [b2215]

226. Selenate transport via diffusion (extracellular to periplasm)
   Selenate [extracellular space] <-> Selenate [periplasm]
   Genes: ompN [b1377] or ompF [b0929] or ompC [b2215] or phoE [b0241]

227. L-serine transport via diffusion (extracellular to periplasm)
   L-Serine [extracellular space] <-> L-Serine [periplasm]
   Genes: phoE [b0241] or ompF [b0929] or ompN [b1377] or ompC [b2215]

228. Shikimate transport via diffusion (extracellular to periplasm)
   Shikimate [extracellular space] <-> Shikimate [periplasm]
   Genes: phoE [b0241] or ompF [b0929] or ompN [b1377] or ompC [b2215]

229. Selenite transport via diffusion (extracellular to periplasm)
   selenite [extracellular space] <-> selenite [periplasm]
   Genes: ompN [b1377] or ompF [b0929] or ompC [b2215] or phoE [b0241]

230. SO2 transport via diffusion (extracellular to periplasm)
   sulfur dioxide [extracellular space] <-> sulfur dioxide [periplasm]
   Genes: phoE [b0241] or ompF [b0929] or ompN [b1377] or ompC [b2215]

231. Sulfite transport via diffusion (extracellular to periplasm)
   Sulfite [extracellular space] <-> Sulfite [periplasm]
   Genes: phoE [b0241] or ompF [b0929] or ompN [b1377] or ompC [b2215]

232. Sulfate transport via diffusion (extracellular to periplasm)
   Sulfate [extracellular space] <-> Sulfate [periplasm]
   Genes: phoE [b0241] or ompF [b0929] or ompN [b1377] or ompC [b2215]

233. Spermidine transport via diffusion (extracellular to periplasm)
   Spermidine [extracellular space] <-> Spermidine [periplasm]
   Genes: phoE [b0241] or ompF [b0929] or ompN [b1377] or ompC [b2215]

234. Succinate transport via diffusion (extracellular to periplasm)
   Succinate [extracellular space] <-> Succinate [periplasm]
   Genes: phoE [b0241] or ompF [b0929] or ompN [b1377] or ompC [b2215]

235. Sucrose transport transport via diffusion (extracellular to periplasm)
   Sucrose [extracellular space] <-> Sucrose [periplasm]
   Genes: phoE [b0241] or ompF [b0929] or ompN [b1377] or ompC [b2215]

236. Sulfoaceate transport via diffusion (extracellular to periplasm)
   sulfoacetate [extracellular space] <-> sulfoacetate [periplasm]
   Genes: ompN [b1377] or ompC [b2215] or phoE [b0241] or ompF [b0929]

237. D-tartrate transport via diffusion (extracellular to periplasm)
   D-tartrate [extracellular space] <-> D-tartrate [periplasm]
   Genes: ompN [b1377] or ompC [b2215] or phoE [b0241] or ompF [b0929]

238. Tartrate transport via diffusion (extracellular to periplasm)
   L-tartrate [extracellular space] <-> L-tartrate [periplasm]
   Genes: phoE [b0241] or ompF [b0929] or ompN [b1377] or ompC [b2215]

239. Taurine transport via diffusion (extracellular to periplasm)
   Taurine [extracellular space] <-> Taurine [periplasm]
   Genes: phoE [b0241] or ompF [b0929] or ompN [b1377] or ompC [b2215]

240. Thiocyanate transport via diffusion (extracellular to periplasm)
   Thiocyanate [extracellular space] <-> Thiocyanate [periplasm]
   Genes: phoE [b0241] or ompF [b0929] or ompN [b1377] or ompC [b2215]

241. Thymidine transport via diffusion (extracellular to periplasm)
   Thymidine [extracellular space] <-> Thymidine [periplasm]
   Genes: phoE [b0241] or ompF [b0929] or ompN [b1377] or ompC [b2215]

242. Thiamine transport via diffusion (extracellular to periplasm)
   Thiamin [extracellular space] <-> Thiamin [periplasm]
   Genes: phoE [b0241] or ompF [b0929] or ompN [b1377] or ompC [b2215]

243. Phospho-L-threonine transport via diffusion (extracellular to periplasm)
   L-Threonine O-3-phosphate [extracellular space] <-> L-Threonine O-3-phosphate [periplasm]
   Genes: phoE [b0241] or ompF [b0929] or ompN [b1377] or ompC [b2215]

244. L-threonine transport via diffusion (extracellular to periplasm)
   L-Threonine [extracellular space] <-> L-Threonine [periplasm]
   Genes: phoE [b0241] or ompF [b0929] or ompN [b1377] or ompC [b2215]

245. Thymine transport via diffusion (extracellular to periplasm)
   Thymine [extracellular space] <-> Thymine [periplasm]
   Genes: ompF [b0929] or ompN [b1377] or ompC [b2215] or phoE [b0241]

246. Trimethylamine N-oxide transport via diffusion (extracellular to periplasm)
   Trimethylamine N-oxide [extracellular space] <-> Trimethylamine N-oxide [periplasm]
   Genes: phoE [b0241] or ompF [b0929] or ompN [b1377] or ompC [b2215]

247. Trimethylamine transport via diffusion (extracellular to periplasm)
   trimethylamine [extracellular space] <-> trimethylamine [periplasm]
   Genes: phoE [b0241] or ompF [b0929] or ompN [b1377] or ompC [b2215]

248. Trehalose transport via diffusion (extracellular to periplasm)
   Trehalose [extracellular space] <-> Trehalose [periplasm]
   Genes: phoE [b0241] or ompF [b0929] or ompN [b1377] or ompC [b2215]

249. L-tryptophan transport via diffusion (extracellular to periplasm)
   L-Tryptophan [extracellular space] <-> L-Tryptophan [periplasm]
   Genes: phoE [b0241] or ompF [b0929] or ompN [b1377] or ompC [b2215]

250. Thiosulfate transport via diffusion (extracellular to periplasm)
   Thiosulfate [extracellular space] <-> Thiosulfate [periplasm]
   Genes: phoE [b0241] or ompF [b0929] or ompN [b1377] or ompC [b2215]

251. Tetracycline transport via diffusion (extracellular to periplasm)
   tetracycline [extracellular space] <-> tetracycline [periplasm]
   Genes: ompN [b1377] or ompC [b2215] or ompF [b0929] or phoE [b0241]

252. Tungstate transport via diffusion (extracellular to periplasm)
   tungstate [extracellular space] <-> tungstate [periplasm]
   Genes: ompC [b2215] or ompN [b1377] or phoE [b0241] or ompF [b0929]

253. Tyramine transport via diffusion (extracellular to periplasm)
   Tyramine [extracellular space] <-> Tyramine [periplasm]
   Genes: phoE [b0241] or ompF [b0929] or ompN [b1377] or ompC [b2215]

254. Phopho-L-tyrosine transport via diffusion (extracellular to periplasm)
   Phosphotyrosine [extracellular space] <-> Phosphotyrosine [periplasm]
   Genes: ompC [b2215] or phoE [b0241] or ompF [b0929] or ompN [b1377]

255. L-tyrosine transport via diffusion (extracellular to periplasm)
   L-Tyrosine [extracellular space] <-> L-Tyrosine [periplasm]
   Genes: phoE [b0241] or ompF [b0929] or ompN [b1377] or ompC [b2215]

256. UDP-N-acetyl-D-glucosamine transport via diffusion (extracellular to periplasm)
   UDP-N-acetyl-D-glucosamine [extracellular space] <-> UDP-N-acetyl-D-glucosamine [periplasm]
   Genes: phoE [b0241] or ompF [b0929] or ompN [b1377] or ompC [b2215]

257. UDP-N-acetyl-D-galactosamine transport via diffusion (extracellular to periplasm)
   UDP-N-acetyl-D-galactosamine [extracellular space] <-> UDP-N-acetyl-D-galactosamine [periplasm]
   Genes: phoE [b0241] or ompF [b0929] or ompN [b1377] or ompC [b2215]

258. UDPgalactose transport via diffusion (extracellular to periplasm)
   UDPgalactose [extracellular space] <-> UDPgalactose [periplasm]
   Genes: phoE [b0241] or ompF [b0929] or ompN [b1377] or ompC [b2215]

259. UDP-D-glucuronate transport via diffusion (extracellular to periplasm)
   UDP-D-glucuronate [extracellular space] <-> UDP-D-glucuronate [periplasm]
   Genes: phoE [b0241] or ompF [b0929] or ompN [b1377] or ompC [b2215]

260. UDPglucose transport via diffusion (extracellular to periplasm)
   UDPglucose [extracellular space] <-> UDPglucose [periplasm]
   Genes: phoE [b0241] or ompF [b0929] or ompN [b1377] or ompC [b2215]

261. UMP transport via diffusion (extracellular to periplasm)
   UMP [extracellular space] <-> UMP [periplasm]
   Genes: ompF [b0929] or ompN [b1377] or ompC [b2215] or phoE [b0241]

262. Uracil transport via diffusion (extracellular to periplasm)
   Uracil [extracellular space] <-> Uracil [periplasm]
   Genes: phoE [b0241] or ompF [b0929] or ompN [b1377] or ompC [b2215]

263. Urea transport via diffusion (extracellular to periplasm)
   Urea [extracellular space] <-> Urea [periplasm]
   Genes: phoE [b0241] or ompF [b0929] or ompN [b1377] or ompC [b2215]

264. L-valine transport via diffusion (extracellular to periplasm)
   L-Valine [extracellular space] <-> L-Valine [periplasm]
   Genes: phoE [b0241] or ompF [b0929] or ompN [b1377] or ompC [b2215]

265. Xanthine transport via diffusion (extracellular to periplasm)
   Xanthine [extracellular space] <-> Xanthine [periplasm]
   Genes: phoE [b0241] or ompF [b0929] or ompN [b1377] or ompC [b2215]

266. XMP transport via diffusion (extracellular to periplasm)
   Xanthosine 5'-phosphate [extracellular space] <-> Xanthosine 5'-phosphate [periplasm]
   Genes: phoE [b0241] or ompF [b0929] or ompN [b1377] or ompC [b2215]

267. Xanthosine transport via diffusion (extracellular to periplasm)
   Xanthosine [extracellular space] <-> Xanthosine [periplasm]
   Genes: phoE [b0241] or ompF [b0929] or ompN [b1377] or ompC [b2215]

268. L-xylulose transport via diffusion (extracellular to periplasm)
   L-Xylulose [extracellular space] <-> L-Xylulose [periplasm]
   Genes: phoE [b0241] or ompF [b0929] or ompN [b1377] or ompC [b2215]

269. D-xylose transport via diffusion (extracellular to periplasm)
   D-Xylose [extracellular space] <-> D-Xylose [periplasm]
   Genes: phoE [b0241] or ompF [b0929] or ompN [b1377] or ompC [b2215]

270. Zinc (Zn+2) transport via diffusion (extracellular to periplasm)
   Zinc [extracellular space] <-> Zinc [periplasm]
   Genes: phoE [b0241] or ompF [b0929] or ompN [b1377] or ompC [b2215]

Subsystem: Transport, Outer Membrane Porin